A KEGG organism pathway
Organism: Lacticaseibacillus rhamnosus Lc 705 (Prokaryotes > Bacteria > Bacilli > Lacticaseibacillus)
Genes are placed on KEGG's reference pathway by orthology. The organism may not use every step.

## Reaction sequence 1 (genes listed for only part of it)
1) Ammonia => L-Glutamine. ATP + L-Glutamate + Ammonia <=> ADP + Orthophosphate + L-Glutamine (R00253, EC 6.3.1.2). Catalysed by glutamine synthetase: glnA (LC705_00527), glnA (LC705_01680).
2) L-Glutamine => Carbamoyl phosphate. 2 ATP + L-Glutamine + HCO3- + H2O <=> 2 ADP + Orthophosphate + L-Glutamate + Carbamoyl phosphate (R00575, EC 6.3.5.5). Catalysed by carbamoyl-phosphate synthase large subunit: carB (LC705_01473); carbamoyl-phosphate synthase small subunit: carA (LC705_01474).
3) Carbamoyl phosphate => L-Citrulline. Reaction R01398. No gene is listed for this step.
4) L-Citrulline => N-(L-Arginino)succinate. ATP + L-Citrulline + L-Aspartate <=> AMP + Diphosphate + N-(L-Arginino)succinate (R01954, EC 6.3.4.5). Catalysed by argininosuccinate synthase: argG (LC705_02805).
5) N-(L-Arginino)succinate => L-Arginine. N-(L-Arginino)succinate <=> Fumarate + L-Arginine (R01086, EC 4.3.2.1). Catalysed by argininosuccinate lyase: argH (LC705_02806).
6) L-Arginine => CO2 + Ammonia. Reaction R13308. No gene is listed for this step.

## Further reactions
  L-Glutamate <=> Ammonia. L-Glutamate + NADP+ + H2O <=> 2-Oxoglutarate + Ammonia + NADPH + H+ (R00248, EC 1.4.1.4). Catalysed by glutamate dehydrogenase (NADP+): gdhA (LC705_00586).
  L-Glutamine => Ammonia. L-Glutamine + H2O <=> L-Glutamate + Ammonia (R00256, EC 3.5.1.2, 6.3.5.5). Catalysed by carbamoyl-phosphate synthase large subunit: carB; carbamoyl-phosphate synthase small subunit: carA; phosphoribosylformylglycinamidine synthase subunit PurQ / glutaminase: purQ (LC705_01792).

The pathway described above: Arginine biosynthesis - Lacticaseibacillus rhamnosus Lc 705
KEGG pathway lrl00220
Class: Metabolism > Amino acid metabolism
